allOutput (diCenzo-GC/S_meliloti_pSymA_swapping): Amino sugar and nucleotide sugar metabolism
Organism: an organism or community that the file does not name
16 reactions and 25 genes.
The model file names no subsystems; reactions are grouped by the subsystem or pathway that their identifiers have in BiGG, VMH, KEGG or MetaCyc, so a group may be only a fragment of its pathway.

reaction | equation | compartment | EC | gene rule | PMID
rxn00016_c0: Hexosaminidase | H2O + Chitobiose => 2 N-Acetyl-D-glucosamine | cytosol | 3.2.1.52 | Annotated_BL225C.CDS.12564 | -
rxn00892: ATP:N-acetyl-D-glucosamine 6-phosphotransferase | N-Acetyl-D-glucosamine + ATP <=> ADP + N-Acetyl-D-glucosamine 6-phosphate | cytosol | 2.7.1.59 | smc02875 or smc02875 | -
rxn01484_c0: N-Acetyl-D-glucosamine-6-phosphate amidohydrolase | H2O + N-Acetyl-D-glucosamine 6-phosphate <=> Acetate + D-Glucosamine phosphate | cytosol | 3.5.1.25 | smc02878 or (smc02878) | -
rxn00552_c0: D-Glucosamine-6-phosphate ketol-isomerase(deaminating) | H2O + D-Glucosamine phosphate => NH3 + D-fructose-6-phosphate | cytosol | 3.5.99.6 | (Annotated_BL225C.CDS.12666 or smc02877) or ((smc02877)) | -
rxn01439: ATP:D-glucosamine phosphotransferase | ATP + GLUM <=> ADP + D-Glucosamine phosphate | cytosol | 2.7.1.1, 2.7.1.8 | smc02875 or smc02875 | -
rxn01485_c0: D-Glucosamine 1-phosphate 1,6-phosphomutase | D-Glucosamine1-phosphate <=> D-Glucosamine phosphate | cytosol | 5.4.2.10 | (Annotated_BL225C.CDS.12721 or smc00637) or ((smc00637)) | -
rxn01075: UDP-L-arabinose 4-epimerase | UDP-L-arabinose <=> UDP-xylose | cytosol | 5.1.3.5 | Annotated_BL225C.CDS.12932 | -
rxn01322_c0: N-Acetylneuraminate pyruvate-lyase | Neu5Ac <=> Pyruvate + N-Acetyl-D-mannosamine | cytosol | 2.7.1.59, 4.1.3.3, 4.2.1.66 | Annotated_BL225C.CDS.13081 | -
rxn01951_c0: ATP:N-acyl-D-mannosamine 6-phosphotransferase | ATP + N-Acetyl-D-mannosamine <=> ADP + N-Acetylmannosamine 6-phosphate | cytosol | 2.7.1.60 | smc02880 or smc02880 | -
rxn01750_c0: CDPglucose 4,6-hydro-lyase | CDP-glucose => H2O + CDP-4-dehydro-6-deoxy-D-glucose | cytosol | 4.2.1.45 | Annotated_BL225C.CDS.13687 | -
rxn02285_c0: UDP-N-acetylmuramate:NADP+ oxidoreductase | NADP + UDP-MurNAc <=> NADPH + H+ + UDP-N-acetylglucosamine enolpyruvate | cytosol | 1.1.1.158, 1.3.1.98 | smc01868 or (smc01868) | -
rxn03638_c0: Acetyl-CoA:D-glucosamine-1-phosphate N-acetyltransferase | Acetyl-CoA + D-Glucosamine1-phosphate => CoA + H+ + N-Acetyl-D-glucosamine1-phosphate | cytosol | 2.3.1.157 | (smc00232 and smc00232) or ((smc00232 and smc00232)) | -
rxn00293_c0: UTP:N-acetyl-alpha-D-glucosamine-1-phosphate uridylyltransferase | UTP + N-Acetyl-D-glucosamine1-phosphate <=> PPi + UDP-N-acetylglucosamine | cytosol | 2.7.7.23 | (smc00232 and smc00232) or ((smc00232 and smc00232)) | -
rxn00295_c0: UDP-N-acetyl-D-glucosamine 4-epimerase | UDP-N-acetylglucosamine <=> UDP-N-acetyl-D-galactosamine | cytosol | 5.1.3.2, 5.1.3.7 | (Annotated_BL225C.CDS.12333 or smc02252 or Annotated_BL225C.CDS.11360 or smc01324 or smc04145 or smc00430 or Annotated_BL225C.CDS.12932 or Annotated_BL225C.CDS.12740 or Annotated_BL225C.CDS.12656 or smc03963) or ((smc02252 or smc01324 or smc04145 or smc00430 or smc03963) or (Annotated_BL225C.CDS.10655)) | -
rxn00461_c0: Phosphoenolpyruvate:UDP-N-acetyl-D-glucosamine | Phosphoenolpyruvate + UDP-N-acetylglucosamine => H+ + Phosphate + UDP-N-acetylglucosamine enolpyruvate | cytosol | 2.5.1.7 | smc02305 or (smc02305) | -
rxn04027: UDP-6-sulfo-6-deoxyglucose sulfohydrolase | UDP-glucose + Sulfite <=> H2O + UDP-6-sulfoquinovose | cytosol | 3.13.1.1 | smc03961 or smc03961 | -